Model Exported from COBRA Toolbox (hongzhonglu/yeast_GEM_multi_omics_analysis), a genome-scale metabolic model of Saccharomyces cerevisiae S288C: subsystems with one or two reactions

Biotin metabolism
- H+ + L-alanine + pimeloyl-CoA → 8-amino-7-oxononanoate + CO2 + CoA in the cytoplasm. 8-amino-7-oxononanoate synthase, no gene assigned. model.S(601,77) curated (PR #222)

Glycosylphosphatidylinositol (gpi)-anchor biosynthesis
- 6-(N-acetyl-alpha-D-glucosaminyl)-1-phosphatidyl-1D-myo-inositol + H2O ⇌ 6-(alpha-D-glucosaminyl)-1-phosphatidyl-1D-myo-inositol + acetate + H+ in the cytoplasm. GPI-anchor assembly, step 2, encoded by GPI12. alternative MetaNetX ID MNXR95258 (PR #220) | KEGG ID curated (PR #220)
- 6-(alpha-D-glucosaminyl)-O-acyl-1-phosphatidyl-1D-myo-inositol + dolichyl D-mannosyl phosphate ⇌ 6-O-[alpha-D-mannosyl-(1->4)-alpha-D-glucosaminyl]-O-acyl-1-phosphatidyl-1D-myo-inositol + dolichyl phosphate in the cytoplasm. GPI-anchor assembly, step 5, encoded by PBN1 and GPI14.

Propanoate metabolism
- (2S,3R)-3-hydroxybutane-1,2,3-tricarboxylic acid → pyruvate + succinate in the cytoplasm. methylisocitrate lyase, encoded by ICL2.
- dihydroxyacetone phosphate → methylglyoxal + phosphate in the cytoplasm. methylglyoxal synthase, no gene assigned.

C5-branched dibasic acid metabolism
- cis-aconitate ⇌ trans-aconitate in the cytoplasm. spontaneous cis-aconitate(3-) to trans-aconitate, no gene assigned.
- cis-aconitate ⇌ trans-aconitate in the cytoplasm. spontaneous cis-aconitate(3-) to trans-aconitate, no gene assigned.

Superoxide metabolism
- 2 H+ + 2 superoxide → hydrogen peroxide + oxygen in the cytoplasm. superoxide:superoxide oxidoreductase, encoded by SOD2. added after new annotation (PR #142) | rxnDirection curated (PR #227)
- 2 H+ + 2 superoxide → hydrogen peroxide + oxygen in the cytoplasm. superoxide:superoxide oxidoreductase, encoded by SOD1. added after new annotation (PR #142) | rxnDirection curated (PR #227)

Transport [m, v]
- Zn(2+) (s_4026) ⇌ Zn(2+) (s_4027) in the cytoplasm. Zinc transporter YKE4, encoded by ZRC1 or COT1. added after new annotation (PR #142)

DNA repair
- H2O + 8-oxo-dGTP → diphosphate + H+ + 8-oxo-dGMP in the cytoplasm. 8-oxo-dGTP diphosphohydrolase, encoded by PCD1. added after new annotation (PR #142) | model.S(608,3642) curated (PR #222) | rxnDirection curated (PR #227)

Taurine and hypotaurine metabolism
- H2O + cysteamine S-phosphate → phosphate + cysteamine in the cytoplasm. alkaline phosphatase, no gene assigned.
- oxygen + cysteamine → H+ + hypotaurine in the cytoplasm. Cysteamine:oxygen oxidoreductase, no gene assigned.